Pantothenate and CoA biosynthesis - Salmonella enterica subsp. arizonae
KEGG pathway ses00770
Organism: Salmonella enterica subsp. arizonae (Prokaryotes > Bacteria > Enterobacteria > Salmonella)
Derived from the reference map by orthology, which does not show that the pathway is active here.
Class: Metabolism > Metabolism of cofactors and vitamins

## Pantothenate biosynthesis, valine/L-aspartate => pantothenate (module M00119, complete in this genome)
(1) L-Valine <=> 3-Methyl-2-oxobutanoic acid. L-Valine + 2-Oxoglutarate <=> 3-Methyl-2-oxobutanoic acid + L-Glutamate (R01214, EC 2.6.1.42). Catalysed by branched-chain amino acid aminotransferase: SARI_03749.
(2) 3-Methyl-2-oxobutanoic acid => 2-Dehydropantoate. 5,10-Methylenetetrahydrofolate + 3-Methyl-2-oxobutanoic acid + H2O <=> Tetrahydrofolate + 2-Dehydropantoate (R01226, EC 2.1.2.11). Catalysed by 3-methyl-2-oxobutanoate hydroxymethyltransferase: SARI_02816.
(3) 2-Dehydropantoate <=> (R)-Pantoate. (R)-Pantoate + NADP+ <=> 2-Dehydropantoate + NADPH + H+ (R02472, EC 1.1.1.169). Catalysed by 2-dehydropantoate 2-reductase: SARI_02500.
(4) New starting compound: L-Aspartate => beta-Alanine. L-Aspartate <=> beta-Alanine + CO2 (R00489, EC 4.1.1.11). Catalysed by aspartate 1-decarboxylase: SARI_02818.
(5) (R)-Pantoate + beta-Alanine => Pantothenate. ATP + (R)-Pantoate + beta-Alanine <=> AMP + Diphosphate + Pantothenate (R02473, EC 6.3.2.1). Catalysed by pantoate--beta-alanine ligase: SARI_02817.

## Coenzyme A biosynthesis, pantothenate => CoA (module M00120, complete in this genome)
(1) Pantothenate => D-4'-Phosphopantothenate. ATP + Pantothenate <=> ADP + D-4'-Phosphopantothenate (R03018, EC 2.7.1.33). Catalysed by type I pantothenate kinase: SARI_03523.
(2) D-4'-Phosphopantothenate => (R)-4'-Phosphopantothenoyl-L-cysteine. CTP + D-4'-Phosphopantothenate + L-Cysteine <=> CMP + Diphosphate + (R)-4'-Phosphopantothenoyl-L-cysteine (R04231, EC 6.3.2.5). Catalysed by phosphopantothenoylcysteine decarboxylase / phosphopantothenate---cysteine ligase: SARI_03911.
(3) (R)-4'-Phosphopantothenoyl-L-cysteine => Pantetheine 4'-phosphate. (R)-4'-Phosphopantothenoyl-L-cysteine <=> Pantetheine 4'-phosphate + CO2 (R03269, EC 4.1.1.36). Catalysed by phosphopantothenoylcysteine decarboxylase / phosphopantothenate---cysteine ligase: SARI_03911.
(4) Pantetheine 4'-phosphate <=> Dephospho-CoA. ATP + Pantetheine 4'-phosphate <=> Diphosphate + Dephospho-CoA (R03035, EC 2.7.7.3). Catalysed by pantetheine-phosphate adenylyltransferase: SARI_03915.
(5) Dephospho-CoA => CoA. ATP + Dephospho-CoA <=> ADP + CoA (R00130, EC 2.7.1.24). Catalysed by dephospho-CoA kinase: SARI_02855.

## Further reactions
Pantetheine 4'-phosphate <=> Dephospho-CoA. Dephospho-CoA + H2O <=> Pantetheine 4'-phosphate + AMP (R03036, EC 3.6.1.9). Catalysed by nucleoside triphosphate diphosphatase: SARI_00007.
CoA + Apo-[acyl-carrier protein] => Acyl-carrier protein + Adenosine 3',5'-bisphosphate. CoA + Apo-[acyl-carrier protein] <=> Adenosine 3',5'-bisphosphate + Acyl-carrier protein (R01625, EC 2.7.8.7, 2.7.8.-). Catalysed by holo-[acyl-carrier protein] synthase: SARI_00301; enterobactin synthetase component D / holo-[acyl-carrier protein] synthase: SARI_02352; 4'-phosphopantetheinyl transferase: SARI_04053.
Acyl-carrier protein => Pantetheine 4'-phosphate + Apo-[acyl-carrier protein]. Acyl-carrier protein + H2O <=> Pantetheine 4'-phosphate + Apo-[acyl-carrier protein] (R01623, EC 3.1.4.14). Catalysed by acyl carrier protein phosphodiesterase: SARI_02522.
Pyruvate => (S)-2-Acetolactate. (S)-2-Acetolactate + CO2 <=> 2 Pyruvate (R00226, EC 2.2.1.6). Catalysed by acetolactate synthase I/II/III large subunit: SARI_02887, SARI_03751, SARI_03853; acetolactate synthase I/III small subunit: SARI_02886, SARI_03854; acetolactate synthase II small subunit: SARI_03750.
(S)-2-Acetolactate => (R)-2,3-Dihydroxy-3-methylbutanoate. (R)-2,3-Dihydroxy-3-methylbutanoate + NADP+ <=> (S)-2-Acetolactate + NADPH + H+ (R04439, EC 1.1.1.86). Catalysed by ketol-acid reductoisomerase: SARI_03745.
(R)-2,3-Dihydroxy-3-methylbutanoate => 3-Methyl-2-oxobutanoic acid. (R)-2,3-Dihydroxy-3-methylbutanoate <=> 3-Methyl-2-oxobutanoic acid + H2O (R04441, EC 4.2.1.9). Catalysed by dihydroxy-acid dehydratase: SARI_03748.
Pantetheine => Pantetheine 4'-phosphate. ATP + Pantetheine <=> ADP + Pantetheine 4'-phosphate (R02971, EC 2.7.1.33). Catalysed by type I pantothenate kinase: SARI_03523.
N-((R)-Pantothenoyl)-L-cysteine => (R)-4'-Phosphopantothenoyl-L-cysteine. ATP + N-((R)-Pantothenoyl)-L-cysteine <=> ADP + (R)-4'-Phosphopantothenoyl-L-cysteine (R04391, EC 2.7.1.33). Catalysed by type I pantothenate kinase: SARI_03523.

## Other genes on the map
/: holo-[acyl-carrier protein] synthase [EC:6.3.2.14 2.7.8.7]

## Modules complete in this genome
Valine/isoleucine biosynthesis, pyruvate => valine / 2-oxobutanoate => isoleucine (M00019)
Pantothenate biosynthesis, valine/L-aspartate => pantothenate (M00119)
Coenzyme A biosynthesis, pantothenate => CoA (M00120)
